# Phosphotransferase system (PTS) - Burkholderia pseudomallei MSHR346
KEGG pathway bpr02060
Organism: Burkholderia pseudomallei MSHR346 (Prokaryotes > Bacteria > Betaproteobacteria > Burkholderia)
Projected from a reference pathway through KEGG orthologs, so not all of it need apply to this organism.
Class: Environmental Information Processing > Membrane transport

The phosphoenolpyruvate (PEP)-dependent phosphotransferase system (PTS) is a major mechanism used by bacteria for uptake of carbohydrates, particularly hexoses, hexitols, and disaccharides, where the source of energy is from PEP. The PTS consists of two general components, enzyme I (EI) and histidine phosphocarrier protein (HPr), and of membrane-bound sugar specific permeases (enzymes II). Each enzyme II (EII) complex consists of one or two hydrophobic integral membrane domains (domains C and D) and two hydrophilic domains (domains A and B). EII complexes may exist as distinct proteins or as a single multidomain protein. The PTS catalyzes the uptake of carbohydrates and their conversion into their respective phosphoesters during transport. There are four successive phosphoryl transfers in the PTS. Initial autophosphorylation of EI, using PEP as a substrate, is followed by transfer of the phosphoryl group from EI to HPr. EIIA catalyzes the self-phosphoryl transfer from HPr after which the phosphoryl group is transferred to histidine or cysteine residues of EIIB. The sugar is transported through the membrane-bound EIIC and is phosphorylated by the appropriate sugar-specific EIIB.

[Interactions and regulation (reference wiring, genes placed by orthology)]
* ptsP activates ptsH/GBP346_B0866 [ptsH] by phosphorylation.
* ptsH/GBP346_B0866 [ptsH] activates nagE and GBP346_A0401 [manXa] by phosphorylation.
* GBP346_A0401 [manXa] is linked to D-Mannose 6-phosphate (relation type not given).
* nagE is linked to N-Acetyl-D-glucosamine 6-phosphate (relation type not given).
* ptsP activates ptsH/GBP346_A0465 [fruB]/GBP346_B0866 [ptsH] by phosphorylation.
* D-Mannose is linked to GBP346_A0401 [manXa] (relation type not given).
* N-Acetyl-D-glucosamine is linked to nagE (relation type not given).
* Nitrogen is linked to GBP346_A0506 [ptsN] (relation type not given).

[Genes]
* ptsP (GBP346_A0403): phosphoenolpyruvate-protein phosphotransferase [K08483; EC 2.7.3.9]
* ptsH (GBP346_A0402): phosphocarrier protein HPr [K02784]
* GBP346_B0866: phosphocarrier protein HPr [K02784]
* nagE (GBP346_A0466): pts system, N-acetylglucosamine-specific iibc component [K02804; EC 2.7.1.193]
* GBP346_A0401: PTS system, fructose-specific IIA component [K02793; EC 2.7.1.191]
* GBP346_A0465: pts system, glucose-glucoside (glc) family eiia/phosphocarrier hpr/phosphoenolpyruvate-protein phosphotransferase component [K23993; EC 2.7.3.9, 2.7.1.202]
* GBP346_A0506: nitrogen regulatory protein (Enzyme IIA-NTR) [K02806; EC 2.7.1.-]
